AGORA2 Selenomonas ruminantium L14: Starch and sucrose metabolism
Organism: Selenomonas ruminantium L14
9 reactions and 8 genes.

- Maltose + maltotriose => D-glucose + Maltotetraose in the cytosol. Amylomaltase (maltotriose) (EC 2.4.1.25), encoded by Selenomonas_ruminantium_L14__.RAST.CDS.1721.
- Maltose + Maltotetraose => D-glucose + maltopentaose in the cytosol. Amylomaltase (maltotetraose) (EC 2.4.1.25), encoded by Selenomonas_ruminantium_L14__.RAST.CDS.1721.
- Maltose + maltopentaose => D-glucose + Maltohexaose in the cytosol. Amylomaltase (maltopentaose) (EC 2.4.1.25), encoded by Selenomonas_ruminantium_L14__.RAST.CDS.1721.
- Maltose + Maltohexaose => D-glucose + maltoheptaose in the cytosol. Amylomaltase (maltohexaose) (EC 2.4.1.25), encoded by Selenomonas_ruminantium_L14__.RAST.CDS.1721.
- H2O + Sucrose 6-phosphate => D-Fructose + D-Glucose 6-phosphate in the cytosol. beta-fructofuranosidase (EC 3.2.1.26), encoded by Selenomonas_ruminantium_L14__.RAST.CDS.126 or Selenomonas_ruminantium_L14__.RAST.CDS.413 or Selenomonas_ruminantium_L14__.RAST.CDS.252.
- ADP alpha-D-glucoside(2-) => ADP + Glycogen + H+ in the cytosol. glycogen synthase (ADPGlc) (EC 2.4.1.21), encoded by Selenomonas_ruminantium_L14__.RAST.CDS.1720.
- Glycogen + phosphate => D-Glucose 1-phosphate in the cytosol. glycogen phosphorylase, encoded by Selenomonas_ruminantium_L14__.RAST.CDS.1718.
- CTP + D-Glucose 1-phosphate + H+ <=> CDPglucose + Diphosphate in the cytosol. Glucose-1-phosphate cytidylyltransferase (EC 2.7.7.33), encoded by Selenomonas_ruminantium_L14__.RAST.CDS.376.
- H2O + Maltose => 2 D-glucose in the cytosol. Alpha-Glucosidase (EC 3.2.1.20), encoded by Selenomonas_ruminantium_L14__.RAST.CDS.361.